One subsystem of Oxford Tomato Core Model (ljs1002/Shameer-et-al-Productivity-potential-of-CAM), a genome-scale metabolic model of an organism or community that the file does not name: 3 reactions and 3 genes.

- Chorismate → Prephenate in the plastid. CHORISMATEMUT-RXN:Chorismate mutase (EC 5.4.99.5), encoded by (SOLYC02G088460.2) or (SOLYC11G017240.1).
- L-Glutamate + Prephenate → CPD-659 + 2-KETOGLUTARATE in the plastid. PREPHENATE-TRANSAMINE-RXN:glutamate-prephenate aminotransferase (EC 2.6.1.79), encoded by SOLYC04G054710.2.
- NADP + CPD-659 → CARBON-DIOXIDE + L-Tyrosine + NADPH in the plastid. RXN-5682:NIL (EC 1.3.1.43), no gene assigned.

Subsystem: tyrosine biosynthesis II